One subsystem of 33010.11 (emmamglass/PATHGENN), a genome-scale metabolic model of Cutibacterium avidum: 17 reactions and 19 genes.
The model file names no subsystems; reactions are grouped by the subsystem or pathway that their identifiers have in BiGG, VMH, KEGG or MetaCyc, so a group may be only a fragment of its pathway.
The model names genes by KEGG entries, such as lbi:LEPBI_I2554. These are probably homologs, not this organism's own genes.

reaction | equation | compartment | EC | gene rule | PMID
Phsophatidyl-L-serine carboxy-lyase | ps_BS + H+ <-> CO2 + Phosphatidylethanolamine | cytosol | 4.1.1.65 | lbi:LEPBI_I2554 or tpar:AV541_04870 | -
cardiolipin synthase | 2 Phosphatidylglycerol <-> Cardiolipin + Glycerol | cytosol | 2.7.8.- | xph:XppCFBP6546_13635 or pra:PALO_02155 | -
Cdp-Diacylglycerol:Phosphatidylglycerol 3-Phosphatidyltransferase | CDP-diacylglycerol + Phosphatidylglycerol <-> Cardiolipin + CMP + H+ | cytosol | 2.7.8.- | pra:PALO_05600 | -
Sn-Glycerol-1-Phosphate:Nad 2-Oxidoreductase | DL-Glyceryl 1-phosphate + NAD <-> NADH + H+ + Glycerone-phosphate | cytosol | 1.1.1.261 | pac:PPA1488 or pra:PALO_10695 | -
1.1.1.8-RXN | NAD + Glycerol-3-phosphate <-> NADH + H+ + Glycerone-phosphate | cytosol | 1.1.1.8, 1.1.1.94 | acij:JS278_00061 or pra:PALO_10715 | -
Glycerol-3-Phosphate Dehydrogenase (Nad(P)+)-(Nadp) | NADP + Glycerol-3-phosphate <-> NADPH + H+ + Glycerone-phosphate | cytosol | 1.1.1.94 | acij:JS278_00061 or pra:PALO_10715 | -
RXN-6841 | FAD + Glycerol-3-phosphate <-> FADH2 + Glycerone-phosphate | cytosol | 1.1.5.3, 1.1.99.5 | pra:PALO_11060 or pra:PALO_11055 or slr:L21SP2_0612 or pra:PALO_11050 | -
Sn-Glycerol-1-Phosphate:Nadp 2-Oxidoreductase | NADP + DL-Glyceryl 1-phosphate <-> NADPH + H+ + Glycerone-phosphate | cytosol | 1.1.1.261 | pac:PPA1488 or pra:PALO_10695 | -
L-2-Lysophosphatidylethanolamine aldehydohydrolase | L-1-Lysophosphatidylethanolamine + H2O <-> Carboxylic acid + H+ + Glycerophosphoethanolamine | cytosol | 3.1.1.5 | rhg:EXZ61_03770 | -
1-Acyl-sn-glycero-3-phosphoethanolamine aldehydohydrolase | L-2-Lysophosphatidylethanolamine + H2O <-> Carboxylic acid + H+ + Glycerophosphoethanolamine | cytosol | 3.1.1.5 | rhg:EXZ61_03770 | -
2-Lysophosphatidylcholine Acylhydrolase | 2-Lysolecithin + H2O <-> Carboxylic acid + H+ + Glycerophosphocholine | cytosol | 3.1.1.5 | rhg:EXZ61_03770 | -
Sn-Glycero-3-Phosphocholine Glycerophosphohydrolase | Glycerophosphocholine + H2O -> Choline + H+ + Glycerol-3-phosphate | cytosol | 3.1.4.2, 3.1.4.46 | pra:PALO_04865 or pra:PALO_11345 | -
CDPdiacylglycerol:sn-glycerol-3-phosphate 3-phosphatidyltransferase | CDP-diacylglycerol + Glycerol-3-phosphate <-> Phosphatidylglycerophosphate + CMP + H+ | cytosol | 2.7.8.5 | pra:PALO_06020 or pra:PALO_05605 | -
CTP:sn-glycerol-3-phosphate cytidylyltransferase | CTP + Glycerol-3-phosphate -> CDPglycerol + PPi | cytosol | 2.7.7.39 | - | -
2-Acyl-sn-glycero-3-phosphocholine acylhydrolase | 3-Lysolecithin + H2O <-> H+ + Glycerophosphocholine + Fatty acid | cytosol | 3.1.1.5 | rhg:EXZ61_03770 | -
Glycerophosphodiester phosphodiesterase (Glycerophosphoethanolamine) | Glycerophosphoethanolamine + H2O -> Aminoethanol + H+ + Glycerol-3-phosphate | cytosol | 3.1.4.2, 3.1.4.46 | pra:PALO_04865 or pra:PALO_11345 | -
CTP:phosphatidate cytidyltransferase | CTP + 1,2-diacyl-sn-glycerol 3-phosphate <-> PPi + CDP-diacylglycerol | cytosol | 2.7.7.41 | pra:PALO_03400 | -

Subsystem: Glycerophospholipid metabolism